Nitrogen metabolism in Bacteroides cellulosilyticus
Subsystem of 246787.0 (lanl/friendlyNets), a genome-scale metabolic model of Bacteroides cellulosilyticus. It holds 4 reactions and 3 genes.
The model file names no subsystems; reactions are grouped by the subsystem or pathway that their identifiers have in BiGG, VMH, KEGG or MetaCyc, so a group may be only a fragment of its pathway.

- H+ + H2CO3 ⇌ H2O + CO2 in the cytosol. carbonate hydro-lyase (carbon-dioxide-forming) (EC 4.2.1.1), encoded by QUT90146.1.
- H2O + NAD + NH3 ⇌ Hydroxylamine + NADH + 2 H+ in the cytosol. ammonia:NAD+ oxidoreductase (EC 1.7.1.10, 1.7.99.1), encoded by QUT92167.1.
- 6 Cytochrome c3+ + 2 H2O + NH3 ⇌ Nitrite + 6 Cytochrome c2+ + 8 H+ in the cytosol. ammonia:ferricytochrome-c oxidoreductase (EC 1.7.2.2), encoded by QUT92174.1.
- Carbamate + 2 H+ → CO2 + NH3 in the cytosol. carbamate hydro-lyase (EC 3.5.1.110, 4.2.1.104), no gene assigned.